Galactose metabolism in Saccharomyces cerevisiae S288C
Subsystem of The Consensus Genome-Scale Metabolic Model of Yeast (hongzhonglu/digital_cell_course), a genome-scale metabolic model of Saccharomyces cerevisiae S288C. It holds 5 reactions and 2 genes.

- D-glucose 1-phosphate + H+ + UTP <=> diphosphate + UDP-D-glucose in the cytoplasm. UTP-glucose-1-phosphate uridylyltransferase (EC 2.7.7.9), encoded by YHL012W or UGP1. PMID 7588797. KEGG R00289; MetaNetX MNXR143121. MetaNetX ID curated (PR #220)
- ATP + D-tagatose => ADP + H+ + D-tagatofuranose 6-phosphate in the cytoplasm. ATP:D-tagatose 6-phosphotransferase (EC 2.7.1.101), no gene assigned. KEGG R02927; MetaNetX MNXR107830. added after the Biolog update (PR #149); seed:rxn02094;D-tagatose_C Source
- D-tagatofuranose 6-phosphate <=> D-fructose 6-phosphate in the cytoplasm. D-tagatose 6-phosphate 4-epimerase, no gene assigned. added after the Biolog update (PR #149); D-tagatose_C Source
- H2O + stachyose => D-galactose + raffinose in the cytoplasm. a-galactosidase (stachyose) (EC 3.2.1.22), no gene assigned. KEGG R03634; MetaNetX MNXR100010. metabolites observed in metabolomics data (PR #156)
- sucrose + stachyose => 2 raffinose in the cytoplasm. stachyose synthase (EC 2.4.1.-), no gene assigned. MetaNetX MNXR122225. metabolites observed in metabolomics data (PR #156)